One subsystem of Roseburia hominis A2-183 (liaochen1988/DFdynamics), a genome-scale metabolic model of Roseburia hominis: 4 reactions and 6 genes.
The model file names no subsystems; reactions are grouped by the subsystem or pathway that their identifiers have in BiGG, VMH, KEGG or MetaCyc, so a group may be only a fragment of its pathway.

1. Alanyl Aminopeptidase (Cys-Gly), EC 3.4.11.1, 3.4.11.2, 3.4.11.23, 3.4.13.-, 3.4.13.18
   L-cysteinylglycine + H2O => L-cysteine + Glycine  (cytoplasm)
   Genes: g.26995.CDS.1856 or g.26995.CDS.2986 or g.26995.CDS.2729
   KEGG R00899

2. 3, 5-Bisphosphate Nucleotidase, EC 3.1.3.7, 3.1.3.97
   H2O + adenosine 3,5-bismonophosphate(4-) => AMP + phosphate  (cytoplasm)
   KEGG R00188

3. cysteine synthase, EC 2.5.1.47
   O-Acetyl-L-serine + Hydrogen sulfide => acetate + L-cysteine + H+  (cytoplasm)
   Genes: 585394.18.peg.2976

4. Sulfate adenyltransferase, EC 2.7.7.4
   ATP + GTP + H2O + sulfate => 5-adenylyl sulfate(2-) + GDP + phosphate + Diphosphate  (cytoplasm)
   Genes: 536231.5.peg.1047 and 536231.5.peg.1048

Subsystem: Cysteine Metabolism